Pathway: Biosynthesis of amino acids - Stieleria bergensis SV_7m_r
KEGG pathway sber01230
Organism: Stieleria bergensis SV_7m_r (Prokaryotes > Bacteria > Planctomycetota > Pirellulales)
Projected from a reference pathway through KEGG orthologs, so not all of it need apply to this organism.
Only part of this genome's gene assignments is listed here.
Class: Pathway map

This map presents a modular architecture of the biosynthesis pathways of twenty amino acids, which may be viewed as consisting of the core part and its extensions. The core part is the KEGG module for conversion of three-carbon compounds from glyceraldehyde-3P to pyruvate, together with the pathways around serine and glycine. This KEGG module is the most conserved one in the KEGG MODULE database and is found in almost all the completely sequenced genomes. The extensions are the pathways containing the reaction modules RM001, RM033, RM032, and RM002 for biosynthesis of branched-chain amino acids (left) and basic amino acids (bottom), and the pathways for biosynthesis of histidine and aromatic amino acids (top right). It is interesting to note that the so-called essential amino acids that cannot be synthesized in human and other organisms generally appear in these extensions. Furthermore, the bottom extension of basic amino acids appears to be most divergent containing multiple pathways for lysine biosynthesis and multiple gene sets for arginine biosynthesis.

## Reactions
- (2S,4S)-4-Hydroxy-2,3,4,5-tetrahydrodipicolinate => 2,3,4,5-Tetrahydrodipicolinate. 2,3,4,5-Tetrahydrodipicolinate + NAD+ + H2O <=> (2S,4S)-4-Hydroxy-2,3,4,5-tetrahydrodipicolinate + NADH + H+ (R04198, EC 1.17.1.8). Catalysed by 4-hydroxy-tetrahydrodipicolinate reductase: dapB (SV7mr_08780).
- (2S,4S)-4-Hydroxy-2,3,4,5-tetrahydrodipicolinate => 2,3,4,5-Tetrahydrodipicolinate. 2,3,4,5-Tetrahydrodipicolinate + NADP+ + H2O <=> (2S,4S)-4-Hydroxy-2,3,4,5-tetrahydrodipicolinate + NADPH + H+ (R04199, EC 1.17.1.8). Catalysed by 4-hydroxy-tetrahydrodipicolinate reductase: dapB.
- N-Acetyl-L-glutamate => N-Acetyl-L-glutamate 5-phosphate. ATP + N-Acetyl-L-glutamate <=> ADP + N-Acetyl-L-glutamate 5-phosphate (R02649, EC 2.7.2.8). Catalysed by acetylglutamate kinase: argB (SV7mr_01110).
- L-Citrulline + L-Aspartate => N-(L-Arginino)succinate. ATP + L-Citrulline + L-Aspartate <=> AMP + Diphosphate + N-(L-Arginino)succinate (R01954, EC 6.3.4.5). Catalysed by argininosuccinate synthase: argG (SV7mr_09240).
- Phosphoenolpyruvate => Pyruvate. ATP + Pyruvate <=> ADP + Phosphoenolpyruvate (R00200, EC 2.7.1.40). Catalysed by pyruvate kinase: pykF (SV7mr_01720).
- D-Fructose 6-phosphate <=> D-Fructose 1,6-bisphosphate. ATP + D-Fructose 6-phosphate <=> ADP + D-Fructose 1,6-bisphosphate (R00756, EC 2.7.1.11). Catalysed by ATP-dependent phosphofructokinase / diphosphate-dependent phosphofructokinase: pfp (SV7mr_47020).
- Phenylpyruvate => L-Phenylalanine. L-Phenylalanine + 2-Oxoglutarate <=> Phenylpyruvate + L-Glutamate (R00694, EC 2.6.1.9). Catalysed by histidinol-phosphate aminotransferase: hisC (SV7mr_08700).
- 3-(4-Hydroxyphenyl)pyruvate => L-Tyrosine. L-Tyrosine + 2-Oxoglutarate <=> 3-(4-Hydroxyphenyl)pyruvate + L-Glutamate (R00734, EC 2.6.1.9). Catalysed by histidinol-phosphate aminotransferase: hisC.
- 3-(Imidazol-4-yl)-2-oxopropyl phosphate => L-Histidinol phosphate. L-Histidinol phosphate + 2-Oxoglutarate <=> 3-(Imidazol-4-yl)-2-oxopropyl phosphate + L-Glutamate (R03243, EC 2.6.1.9). Catalysed by histidinol-phosphate aminotransferase: hisC.
- Pyruvate => Oxaloacetate. ATP + Pyruvate + HCO3- <=> ADP + Orthophosphate + Oxaloacetate (R00344, EC 6.4.1.1). Catalysed by pyruvate carboxylase: cfiB (SV7mr_32520).
